# Cardiolipin Biosynthesis CL(a-13:0/i-12:0/i-22:0/i-21:0) (SMP0045559, PW046465)

Organism: Homo sapiens
Category: Disease

## Description
Cardiolipin (CL) is an important component of the inner mitochondrial membrane where it constitutes about 20% of the total lipid composition. It is essential for the optimal function of numerous enzymes that are involved in mitochondrial energy metabolism. (Wikipedia) Cardiolipin biosynthesis occurs mainly in the mitochondria, but there also exists an alternative synthesis route for CDP-diacylglycerol that takes place in the endoplasmic reticulum. This second route may supplement this pathway. All membrane-localized enzymes are coloured dark green in the image. First, dihydroxyacetone phosphate (or glycerone phosphate) from glycolysis is used by the cytosolic enzyme glycerol-3-phosphate dehydrogenase [NAD(+)] to synthesize sn-glycerol 3-phosphate. Second, the mitochondrial outer membrane enzyme glycerol-3-phosphate acyltransferase esterifies an acyl-group to the sn-1 position of sn-glycerol 3-phosphate to form 1-acyl-sn-glycerol 3-phosphate (lysophosphatidic acid or LPA). Third, the enzyme 1-acyl-sn-glycerol-3-phosphate acyltransferase converts LPA into phosphatidic acid (PA or 1,2-diacyl-sn-glycerol 3-phosphate) by esterifying an acyl-group to the sn-2 position of the glycerol backbone. PA is then transferred to the inner mitochondrial membrane to continue cardiolipin synthesis. Fourth, magnesium-dependent phosphatidate cytidylyltransferase catalyzes the conversion of PA into CDP-diacylglycerol. Fifth, CDP-diacylglycerol--glycerol-3-phosphate 3-phosphatidyltransferase synthesizes phosphatidylglycerophosphate (PGP). Sixth, phosphatidylglycerophosphatase and protein-tyrosine phosphatase dephosphorylates PGP to form phosphatidylglycerol (PG). Last, cardiolipin synthase catalyzes the synthesis of cardiolipin by transferring a phosphatidyl group from a second CDP-diacylglycerol to PG. It requires a divalent metal cation cofactor. Newly synthesized cardiolipins undergo remodeling, a process carried out by the enzyme tafazzin. A mutated tafazzin gene disrupts this post-synthetic remodeling and causes Barth syndrome (BTHS), an X-linked human disease (PMID: 16973164). BTHS patients seem to lack acyl specificity and consequently, many potential cardiolipin species can exist (PMID: 16226238).

## Proteins
Phosphatidate cytidylyltransferase 2 (CDS2, O95674); Cardiolipin synthase (CRLS1, Q9UJA2); CDP-diacylglycerol--glycerol-3-phosphate 3-phosphatidyltransferase, mitochondrial (PGS1, Q32NB8); Glycerol-3-phosphate acyltransferase 1, mitochondrial (GPAM, Q9HCL2); Glycerol-3-phosphate dehydrogenase [NAD(+)], cytoplasmic (GPD1, P21695); Phosphatidylglycerophosphatase and protein-tyrosine phosphatase 1 (PTPMT1, Q8WUK0); 1-acyl-sn-glycerol-3-phosphate acyltransferase epsilon (AGPAT5, Q9NUQ2)

## Metabolites
Anteisotridecanoyl-CoA; CDP-DG(a-13:0/i-12:0); CDP-DG(i-22:0/i-21:0); CL(a-13:0/i-12:0/i-22:0/i-21:0); Coenzyme A; Cytidine monophosphate; Cytidine triphosphate; Dihydroxyacetone phosphate; Glycerol 3-phosphate; Hydrogen Ion; Isododecanoyl-CoA; LPA(a-13:0/0:0); NAD; NADH; PA(a-13:0/i-12:0); PG(a-13:0/i-12:0); PGP(a-13:0/i-12:0); Phosphate; Pyrophosphate; Water

## Steps
1. NADH + Dihydroxyacetone phosphate + Hydrogen Ion => NAD + Glycerol 3-phosphate; catalyst: Glycerol-3-phosphate dehydrogenase [NAD(+)], cytoplasmic (GPD1)
2. Anteisotridecanoyl-CoA + Glycerol 3-phosphate => Coenzyme A + LPA(a-13:0/0:0); catalyst: Glycerol-3-phosphate acyltransferase 1, mitochondrial (GPAM)
3. Isododecanoyl-CoA + LPA(a-13:0/0:0) => Coenzyme A + PA(a-13:0/i-12:0); catalyst: 1-acyl-sn-glycerol-3-phosphate acyltransferase epsilon (AGPAT5)
4. PA(a-13:0/i-12:0) + Cytidine triphosphate => CDP-DG(a-13:0/i-12:0) + Pyrophosphate; catalyst: Phosphatidate cytidylyltransferase 2 (CDS2); EC 2.7.7.41
5. CDP-DG(a-13:0/i-12:0) + Glycerol 3-phosphate => Cytidine monophosphate + PGP(a-13:0/i-12:0); catalyst: CDP-diacylglycerol--glycerol-3-phosphate 3-phosphatidyltransferase, mitochondrial (PGS1); EC 2.7.8.5
6. Water + PGP(a-13:0/i-12:0) => PG(a-13:0/i-12:0) + Phosphate; catalyst: Phosphatidylglycerophosphatase and protein-tyrosine phosphatase 1 (PTPMT1)
7. PG(a-13:0/i-12:0) + CDP-DG(i-22:0/i-21:0) => CL(a-13:0/i-12:0/i-22:0/i-21:0) + Cytidine monophosphate; catalyst: Cardiolipin synthase (CRLS1)

## Linked pathways
Glycolysis via Dihydroxyacetone phosphate

## References
PMID 16678169, PMID 21173190, PMID 22409430, PMID 18238778, PMID 16460752, PMID 24549054, PMID 7772607, PMID 14702039, PMID 17974005